# Microbial metabolism in diverse environments - Pseudomonas sichuanensis (part 1 of 2)
KEGG pathway psih01120
Organism: Pseudomonas sichuanensis (Prokaryotes > Bacteria > other Gammaproteobacteria > Pseudomonas)
Genes are placed on KEGG's reference pathway by orthology. The organism may not use every step.
Class: Pathway map

Pentose phosphate pathway (Pentose phosphate cycle) (module M00004, complete in this genome)
(1) beta-D-Glucose 6-phosphate <=> D-Glucono-1,5-lactone 6-phosphate. beta-D-Glucose 6-phosphate + NADP+ <=> D-Glucono-1,5-lactone 6-phosphate + NADPH + H+ (R02736, EC 1.1.1.363, 1.1.1.49). Catalysed by glucose-6-phosphate 1-dehydrogenase: zwf (LOY51_10255), zwf (LOY51_21335), zwf (LOY51_26660). Alternatively: beta-D-Glucose 6-phosphate + NAD+ <=> D-Glucono-1,5-lactone 6-phosphate + NADH + H+ (R10907, EC 1.1.1.363). Catalysed by glucose-6-phosphate 1-dehydrogenase: zwf.
(2) D-Glucono-1,5-lactone 6-phosphate <=> 6-Phospho-D-gluconate. D-Glucono-1,5-lactone 6-phosphate + H2O <=> 6-Phospho-D-gluconate (R02035, EC 3.1.1.31). Catalysed by 6-phosphogluconolactonase: pgl (LOY51_21330); 6-phosphogluconolactonase: LOY51_08375.
(3) 6-Phospho-D-gluconate <=> D-Ribulose 5-phosphate. 6-Phospho-D-gluconate + NADP+ <=> D-Ribulose 5-phosphate + CO2 + NADPH + H+ (R01528, EC 1.1.1.44). Catalysed by 6-phosphogluconate dehydrogenase: gnd (LOY51_10250). Alternatively: 6-Phospho-D-gluconate + NAD+ <=> D-Ribulose 5-phosphate + CO2 + NADH + H+ (R10221, EC 1.1.1.343). Catalysed by 6-phosphogluconate dehydrogenase: gnd.
(4) D-Ribulose 5-phosphate <=> D-Xylulose 5-phosphate (R01529, EC 5.1.3.1). Catalysed by ribulose-phosphate 3-epimerase: rpe (LOY51_02335).
(5) From the product of step 3: D-Ribulose 5-phosphate <=> D-Ribose 5-phosphate. D-Ribose 5-phosphate <=> D-Ribulose 5-phosphate (R01056, EC 5.3.1.6). Catalysed by ribose 5-phosphate isomerase A: rpiA (LOY51_25740).
(6) D-Ribose 5-phosphate + D-Xylulose 5-phosphate <=> Sedoheptulose 7-phosphate + D-Glyceraldehyde 3-phosphate. Sedoheptulose 7-phosphate + D-Glyceraldehyde 3-phosphate <=> D-Ribose 5-phosphate + D-Xylulose 5-phosphate (R01641, EC 2.2.1.1). Catalysed by transketolase: tkt (LOY51_24625).
(7) Sedoheptulose 7-phosphate + D-Glyceraldehyde 3-phosphate <=> D-Erythrose 4-phosphate + D-Fructose 6-phosphate (R08575, EC 2.2.1.2). Catalysed by transaldolase: tal (LOY51_09335).
(8) D-Erythrose 4-phosphate + D-Xylulose 5-phosphate <=> D-Fructose 6-phosphate + D-Glyceraldehyde 3-phosphate. D-Fructose 6-phosphate + D-Glyceraldehyde 3-phosphate <=> D-Erythrose 4-phosphate + D-Xylulose 5-phosphate (R01067, EC 2.2.1.1). Catalysed by transketolase: tkt.
(9) D-Fructose 6-phosphate <=> alpha-D-Glucose 6-phosphate. alpha-D-Glucose 6-phosphate <=> D-Fructose 6-phosphate (R13199, EC 5.3.1.9). Catalysed by glucose-6-phosphate isomerase: pgi (LOY51_03895).
(10) alpha-D-Glucose 6-phosphate <=> beta-D-Glucose 6-phosphate (R02739, EC 5.1.3.15, 5.3.1.9). Catalysed by glucose-6-phosphate 1-epimerase: LOY51_26540; glucose-6-phosphate isomerase: pgi.

Lysine degradation, bacteria, L-lysine => glutarate => succinate/acetyl-CoA (module M00957, complete in this genome)
(1) L-Lysine <=> 5-Aminopentanamide. L-Lysine + Oxygen <=> 5-Aminopentanamide + CO2 + H2O (R00449, EC 1.13.12.2). Catalysed by lysine 2-monooxygenase: LOY51_02145.
(2) 5-Aminopentanamide <=> 5-Aminopentanoate. 5-Aminopentanamide + H2O <=> 5-Aminopentanoate + Ammonia (R02273, EC 3.5.1.30). Catalysed by 5-aminopentanamidase: LOY51_02140.
(3) 5-Aminopentanoate <=> 5-Oxopentanoate. 5-Aminopentanoate + 2-Oxoglutarate <=> 5-Oxopentanoate + L-Glutamate (R02274, EC 2.6.1.48). Catalysed by 5-aminovalerate/4-aminobutyrate aminotransferase: gabT (LOY51_25965).
(4) 5-Oxopentanoate <=> Glutarate. 5-Oxopentanoate + NAD+ + H2O <=> Glutarate + NADH + H+ (R02401, EC 1.2.1.20). Catalysed by succinate-semialdehyde dehydrogenase / glutarate-semialdehyde dehydrogenase: gabD (LOY51_25970).
(5) Glutarate + 2-Oxoglutarate <=> (S)-2-Hydroxyglutarate + Succinate. Reaction R12216. No gene is listed for this step.
(6) (S)-2-Hydroxyglutarate <=> 2-Oxoglutarate. (S)-2-Hydroxyglutarate + Quinone <=> 2-Oxoglutarate + Hydroquinone (R12217, EC 1.1.5.13). Catalysed by (S)-2-hydroxyglutarate dehydrogenase: lhgO (LOY51_19250).
(7) From the product of step 4: Glutarate <=> Glutaryl-CoA. Glutarate + Succinyl-CoA <=> Glutaryl-CoA + Succinate (R13035, EC 2.8.3.-). Catalysed by glutaryl-CoA transferase: LOY51_00585.
(8) Glutaryl-CoA <=> Crotonoyl-CoA. Glutaryl-CoA + Electron-transferring flavoprotein <=> Crotonoyl-CoA + Reduced electron-transferring flavoprotein + CO2 (R02488, EC 1.3.8.6). Catalysed by glutaryl-CoA dehydrogenase: LOY51_00580.
(9) Crotonoyl-CoA <=> (S)-3-Hydroxybutanoyl-CoA. (S)-3-Hydroxybutanoyl-CoA <=> Crotonoyl-CoA + H2O (R03026, EC 4.2.1.17). Catalysed by enoyl-CoA hydratase: LOY51_13115, LOY51_18440; 3-hydroxyacyl-CoA dehydrogenase / enoyl-CoA hydratase / 3-hydroxybutyryl-CoA epimerase / enoyl-CoA isomerase: fadB (LOY51_09005).
(10) (S)-3-Hydroxybutanoyl-CoA <=> Acetoacetyl-CoA. (S)-3-Hydroxybutanoyl-CoA + NAD+ <=> Acetoacetyl-CoA + NADH + H+ (R01975, EC 1.1.1.35). Catalysed by 3-hydroxyacyl-CoA dehydrogenase / enoyl-CoA hydratase / 3-hydroxybutyryl-CoA epimerase / enoyl-CoA isomerase: fadB.
(11) Acetoacetyl-CoA <=> Acetyl-CoA. 2 Acetyl-CoA <=> CoA + Acetoacetyl-CoA (R00238, EC 2.3.1.16, 2.3.1.9). Catalysed by acetyl-CoA C-acetyltransferase: LOY51_04360, LOY51_12215, LOY51_18450, LOY51_23665; acetyl-CoA acyltransferase: fadA (LOY51_09010).

Benzoate degradation, benzoate => catechol / methylbenzoate => methylcatechol (module M00551, complete in this genome)
(1) Benzoate <=> (1R,6S)-1,6-Dihydroxycyclohexa-2,4-diene-1-carboxylate. Benzoate + NADH + H+ + Oxygen <=> (1R,6S)-1,6-Dihydroxycyclohexa-2,4-diene-1-carboxylate + NAD+ (R05621, EC 1.14.12.10). Catalysed by benzoate/toluate 1,2-dioxygenase subunit alpha: benA (LOY51_13775); benzoate/toluate 1,2-dioxygenase subunit beta: benB (LOY51_13770); benzoate/toluate 1,2-dioxygenase reductase component: LOY51_13765.
(2) (1R,6S)-1,6-Dihydroxycyclohexa-2,4-diene-1-carboxylate <=> Catechol. (1R,6S)-1,6-Dihydroxycyclohexa-2,4-diene-1-carboxylate + NAD+ <=> Catechol + NADH + CO2 + H+ (R00813, EC 1.3.1.25). Catalysed by dihydroxycyclohexadiene carboxylate dehydrogenase: LOY51_13760.
(3) New starting compound: Toluate <=> cis-1,2-Dihydroxy-4-methylcyclohexa-3,5-diene-1-carboxylate. Toluate + Oxygen + NADH + H+ <=> cis-1,2-Dihydroxy-4-methylcyclohexa-3,5-diene-1-carboxylate + NAD+ (R05290, EC 1.14.12.-). Catalysed by benzoate/toluate 1,2-dioxygenase subunit alpha: benA; benzoate/toluate 1,2-dioxygenase subunit beta: benB; benzoate/toluate 1,2-dioxygenase reductase component: LOY51_13765.
(4) cis-1,2-Dihydroxy-4-methylcyclohexa-3,5-diene-1-carboxylate <=> 4-Methylcatechol. cis-1,2-Dihydroxy-4-methylcyclohexa-3,5-diene-1-carboxylate + NAD+ <=> 4-Methylcatechol + CO2 + NADH + H+ (R05292, EC 1.3.1.67). Catalysed by dihydroxycyclohexadiene carboxylate dehydrogenase: LOY51_13760.
(5) New starting compound: o-Toluate <=> 1,2-Dihydroxy-6-methylcyclohexa-3,5-dienecarboxylate. o-Toluate + Oxygen + NADH + H+ <=> 1,2-Dihydroxy-6-methylcyclohexa-3,5-dienecarboxylate + NAD+ (R05428, EC 1.14.12.-). Catalysed by benzoate/toluate 1,2-dioxygenase subunit alpha: benA; benzoate/toluate 1,2-dioxygenase subunit beta: benB; benzoate/toluate 1,2-dioxygenase reductase component: LOY51_13765.
(6) 1,2-Dihydroxy-6-methylcyclohexa-3,5-dienecarboxylate <=> 2,3-Dihydroxytoluene. 1,2-Dihydroxy-6-methylcyclohexa-3,5-dienecarboxylate + NAD+ <=> 2,3-Dihydroxytoluene + NADH + CO2 + H+ (R05314, EC 1.3.1.68). Catalysed by dihydroxycyclohexadiene carboxylate dehydrogenase: LOY51_13760.
(7) New starting compound: m-Methylbenzoate <=> 1,6-Dihydroxy-5-methylcyclohexa-2,4-dienecarboxylate. m-Methylbenzoate + NADH + Oxygen + H+ <=> 1,6-Dihydroxy-5-methylcyclohexa-2,4-dienecarboxylate + NAD+ (R05665, EC 1.14.12.-). Catalysed by benzoate/toluate 1,2-dioxygenase subunit alpha: benA; benzoate/toluate 1,2-dioxygenase subunit beta: benB; benzoate/toluate 1,2-dioxygenase reductase component: LOY51_13765.
(8) 1,6-Dihydroxy-5-methylcyclohexa-2,4-dienecarboxylate <=> 2,3-Dihydroxytoluene. 1,6-Dihydroxy-5-methylcyclohexa-2,4-dienecarboxylate + NAD+ <=> 2,3-Dihydroxytoluene + CO2 + NADH + H+ (R05309, EC 1.3.1.-). Catalysed by dihydroxycyclohexadiene carboxylate dehydrogenase: LOY51_13760.

Methylcitrate cycle (module M00982, complete in this genome)
(1) Oxaloacetate + Propanoyl-CoA <=> 2-Methylcitrate. 2-Methylcitrate + CoA <=> Propanoyl-CoA + Oxaloacetate + H2O (R00931, EC 2.3.3.5). Catalysed by 2-methylcitrate synthase: prpC (LOY51_09975).
(2) 2-Methylcitrate <=> 2-Methyl-trans-aconitate. 2-Methylcitrate <=> 2-Methyl-trans-aconitate + H2O (R11263, EC 4.2.1.117). Catalysed by 2-methylcitrate dehydratase (2-methyl-trans-aconitate forming): acnD (LOY51_09980).
(3) 2-Methyl-trans-aconitate <=> (Z)-But-2-ene-1,2,3-tricarboxylate (R11264, EC 5.3.3.-). Catalysed by 2-methylaconitate isomerase: prpF (LOY51_09985).
Alternative to steps 2-3: 2-Methylcitrate <=> (Z)-But-2-ene-1,2,3-tricarboxylate. 2-Methylcitrate <=> (Z)-But-2-ene-1,2,3-tricarboxylate + H2O (R04424, EC 4.2.1.79). Catalysed by 2-methylcitrate dehydratase: prpD (LOY51_09990).
(4) (Z)-But-2-ene-1,2,3-tricarboxylate <=> (2S,3R)-3-Hydroxybutane-1,2,3-tricarboxylate. (2S,3R)-3-Hydroxybutane-1,2,3-tricarboxylate <=> (Z)-But-2-ene-1,2,3-tricarboxylate + H2O (R04425, EC 4.2.1.99). Catalysed by aconitate hydratase 2 / 2-methylisocitrate dehydratase: acnB (LOY51_09995); aconitate hydratase A / 2-methylisocitrate dehydratase: acnA (LOY51_08885).
(5) (2S,3R)-3-Hydroxybutane-1,2,3-tricarboxylate <=> Succinate. (2S,3R)-3-Hydroxybutane-1,2,3-tricarboxylate <=> Pyruvate + Succinate (R00409, EC 4.1.3.30). Catalysed by isocitrate/methylisocitrate lyase: aceA (LOY51_18115); methylisocitrate lyase: prpB (LOY51_09970).
(6) Succinate <=> Fumarate. Quinone + Succinate <=> Hydroquinone + Fumarate (R02164, EC 1.3.5.1). Catalysed by succinate dehydrogenase flavoprotein subunit: sdhA (LOY51_18765); succinate dehydrogenase iron-sulfur subunit: LOY51_18760; succinate dehydrogenase cytochrome b subunit: sdhC (LOY51_18775); succinate dehydrogenase membrane anchor subunit: sdhD (LOY51_18770).
(7) Fumarate <=> (S)-Malate. (S)-Malate <=> Fumarate + H2O (R01082, EC 4.2.1.2). Catalysed by fumarate hydratase, class I: LOY51_22205; fumarate hydratase, class II: LOY51_07265, LOY51_21695.
(8) (S)-Malate <=> Oxaloacetate. (S)-Malate + NAD+ <=> Oxaloacetate + NADH + H+ (R00342, EC 1.1.1.37). Catalysed by malate dehydrogenase: LOY51_10405. Alternatively: (S)-Malate + Quinone <=> Oxaloacetate + Hydroquinone (R00361, EC 1.1.5.4). Catalysed by malate dehydrogenase (quinone): mqo (LOY51_08920), mqo (LOY51_17555), mqo (LOY51_20330), mqo (LOY51_22795).

Homoprotocatechuate degradation, homoprotocatechuate => 2-oxohept-3-enedioate (module M00533, complete in this genome)
(1) 3,4-Dihydroxyphenylacetate <=> 2-Hydroxy-5-carboxymethylmuconate semialdehyde. 3,4-Dihydroxyphenylacetate + Oxygen <=> 2-Hydroxy-5-carboxymethylmuconate semialdehyde (R03303, EC 1.13.11.15). Catalysed by 3,4-dihydroxyphenylacetate 2,3-dioxygenase: hpaD (LOY51_12980).
(2) 2-Hydroxy-5-carboxymethylmuconate semialdehyde <=> 5-Carboxymethyl-2-hydroxymuconate. 2-Hydroxy-5-carboxymethylmuconate semialdehyde + NAD+ + H2O <=> 5-Carboxymethyl-2-hydroxymuconate + NADH + H+ (R04418, EC 1.1.1.312, 1.2.1.60). Catalysed by 5-carboxymethyl-2-hydroxymuconic-semialdehyde dehydrogenase: hpaE (LOY51_12985); 2-hydroxy-4-carboxymuconate semialdehyde hemiacetal dehydrogenase: LOY51_14785.
(3) 5-Carboxymethyl-2-hydroxymuconate <=> 5-Carboxy-2-oxohept-3-enedioate (R04379, EC 5.3.3.10). Catalysed by 5-carboxymethyl-2-hydroxymuconate isomerase: LOY51_07075, LOY51_12975.
(4) 5-Carboxy-2-oxohept-3-enedioate <=> 2-Hydroxyhepta-2,4-dienedioate. 5-Carboxy-2-oxohept-3-enedioate <=> 2-Hydroxyhepta-2,4-dienedioate + CO2 (R04380, EC 4.1.1.68). Catalysed by 5-oxopent-3-ene-1,2,5-tricarboxylate decarboxylase / 2-hydroxyhepta-2,4-diene-1,7-dioate isomerase: LOY51_12990, LOY51_12995.
(5) 2-Hydroxyhepta-2,4-dienedioate <=> 2-Oxohept-3-enedioate. 2-Oxohept-3-enedioate <=> 2-Hydroxyhepta-2,4-dienedioate (R04134, EC 5.3.3.-). Catalysed by 5-oxopent-3-ene-1,2,5-tricarboxylate decarboxylase / 2-hydroxyhepta-2,4-diene-1,7-dioate isomerase: LOY51_12990, LOY51_12995.

Entner-Doudoroff pathway, glucose-6P => glyceraldehyde-3P + pyruvate (module M00008, complete in this genome)
(1) beta-D-Glucose 6-phosphate <=> D-Glucono-1,5-lactone 6-phosphate. Reaction R02736 (zwf), as in step 1 of module M00004.
(2) D-Glucono-1,5-lactone 6-phosphate <=> 6-Phospho-D-gluconate. Reaction R02035 (pgl, LOY51_08375), as in step 2 of module M00004.
(3) 6-Phospho-D-gluconate <=> 2-Dehydro-3-deoxy-6-phospho-D-gluconate. 6-Phospho-D-gluconate <=> 2-Dehydro-3-deoxy-6-phospho-D-gluconate + H2O (R02036, EC 4.2.1.12). Catalysed by phosphogluconate dehydratase: edd (LOY51_21395).
(4) 2-Dehydro-3-deoxy-6-phospho-D-gluconate <=> D-Glyceraldehyde 3-phosphate + Pyruvate (R05605, EC 4.1.2.14). Catalysed by 2-dehydro-3-deoxyphosphogluconate aldolase / (4S)-4-hydroxy-2-oxoglutarate aldolase: LOY51_21325.

Assimilatory sulfate reduction, sulfate => H2S (module M00176, complete in this genome)
(1) Sulfate <=> Adenylyl sulfate. ATP + Sulfate <=> Diphosphate + Adenylyl sulfate (R00529, EC 2.7.7.4). Catalysed by bifunctional enzyme CysN/CysC: cysN (LOY51_04805); sulfate adenylyltransferase subunit 2: cysD (LOY51_04795).
(2) Adenylyl sulfate <=> 3'-Phosphoadenylyl sulfate. ATP + Adenylyl sulfate <=> ADP + 3'-Phosphoadenylyl sulfate (R00509, EC 2.7.1.25). Catalysed by bifunctional enzyme CysN/CysC: cysN.
(3) 3'-Phosphoadenylyl sulfate <=> Sulfite. Thioredoxin + 3'-Phosphoadenylyl sulfate <=> Thioredoxin disulfide + Sulfite + Adenosine 3',5'-bisphosphate (R02021, EC 1.8.4.8). Catalysed by phosphoadenosine phosphosulfate reductase: LOY51_09940.
(4) Sulfite <=> Hydrogen sulfide. Hydrogen sulfide + 3 NADP+ + 3 H2O <=> Sulfite + 3 NADPH + 3 H+ (R00858, EC 1.8.1.2). Catalysed by sulfite reductase (NADPH) flavoprotein alpha-component: LOY51_06860, LOY51_21950; sulfite reductase (NADPH) hemoprotein beta-component: LOY51_17020.

Catechol ortho-cleavage, catechol => 3-oxoadipate (module M00568, complete in this genome)
(1) Catechol <=> cis,cis-Muconate. Catechol + Oxygen <=> cis,cis-Muconate (R00817, EC 1.13.11.1). Catalysed by catechol 1,2-dioxygenase: catA (LOY51_13740).
(2) cis,cis-Muconate <=> (S)-5-Oxo-2,5-dihydrofuran-2-acetate (R06989, EC 5.5.1.1). Catalysed by muconate cycloisomerase: LOY51_13750.
(3) (S)-5-Oxo-2,5-dihydrofuran-2-acetate <=> 2-Oxo-2,3-dihydrofuran-5-acetate (R06990, EC 5.3.3.4). Catalysed by muconolactone D-isomerase: catC (LOY51_13745).
(4) 2-Oxo-2,3-dihydrofuran-5-acetate <=> 3-Oxoadipate. 2-Oxo-2,3-dihydrofuran-5-acetate + H2O <=> 3-Oxoadipate (R02991, EC 3.1.1.24). Catalysed by 3-oxoadipate enol-lactonase: pcaD (LOY51_05235).

Reductive pentose phosphate cycle (Calvin cycle) (module M00165, partly present)
(1) CO2 + D-Ribulose 1,5-bisphosphate <=> 3-Phospho-D-glycerate. Reaction R00024. No gene is listed for this step.
(2) 3-Phospho-D-glycerate <=> 3-Phospho-D-glyceroyl phosphate. ATP + 3-Phospho-D-glycerate <=> ADP + 3-Phospho-D-glyceroyl phosphate (R01512, EC 2.7.2.3). Catalysed by phosphoglycerate kinase: LOY51_24615.
(3) 3-Phospho-D-glyceroyl phosphate <=> D-Glyceraldehyde 3-phosphate. D-Glyceraldehyde 3-phosphate + Orthophosphate + NAD+ <=> 3-Phospho-D-glyceroyl phosphate + NADH + H+ (R01061, EC 1.2.1.12). Catalysed by glyceraldehyde 3-phosphate dehydrogenase (phosphorylating): LOY51_09075, gap (LOY51_21400).
(4) D-Glyceraldehyde 3-phosphate <=> Glycerone phosphate (R01015, EC 5.3.1.1). Catalysed by triosephosphate isomerase (TIM): tpiA (LOY51_03810).
(5) D-Glyceraldehyde 3-phosphate + Glycerone phosphate <=> D-Fructose 1,6-bisphosphate. D-Fructose 1,6-bisphosphate <=> Glycerone phosphate + D-Glyceraldehyde 3-phosphate (R01068, EC 4.1.2.13). Catalysed by fructose-bisphosphate aldolase, class II: fba (LOY51_24600).
(6) D-Fructose 1,6-bisphosphate <=> D-Fructose 6-phosphate. D-Fructose 1,6-bisphosphate + H2O <=> D-Fructose 6-phosphate + Orthophosphate (R00762, EC 3.1.3.11). Catalysed by fructose-1,6-bisphosphatase I: LOY51_25010.
(7) D-Fructose 6-phosphate + D-Glyceraldehyde 3-phosphate <=> D-Erythrose 4-phosphate + D-Xylulose 5-phosphate. Reaction R01067 (tkt), as in step 8 of module M00004.
(8) D-Erythrose 4-phosphate + Glycerone phosphate <=> Sedoheptulose 1,7-bisphosphate. Sedoheptulose 1,7-bisphosphate <=> Glycerone phosphate + D-Erythrose 4-phosphate (R01829, EC 4.1.2.13). Catalysed by fructose-bisphosphate aldolase, class II: fba.
(9) From the product of step 7: D-Erythrose 4-phosphate + D-Fructose 6-phosphate <=> Sedoheptulose 7-phosphate + D-Glyceraldehyde 3-phosphate. Reaction R08575 (tal), as in step 7 of module M00004.
(10) From the product of step 8: Sedoheptulose 1,7-bisphosphate <=> Sedoheptulose 7-phosphate. Reaction R01845. No gene is listed for this step.
(11) Sedoheptulose 7-phosphate + D-Glyceraldehyde 3-phosphate <=> D-Ribose 5-phosphate + D-Xylulose 5-phosphate. Reaction R01641 (tkt), as in step 6 of module M00004.
(12) D-Ribose 5-phosphate <=> D-Ribulose 5-phosphate. Reaction R01056 (rpiA), as in step 5 of module M00004.
(13) From the product of step 11: D-Xylulose 5-phosphate <=> D-Ribulose 5-phosphate. Reaction R01529 (rpe), as in step 4 of module M00004.
(14) D-Ribulose 5-phosphate <=> D-Ribulose 1,5-bisphosphate. Reaction R01523. No gene is listed for this step.

Reductive citrate cycle (Arnon-Buchanan cycle) (module M00173, partly present)
(1) Acetyl-CoA <=> Pyruvate. Reaction R01196 or R10866. No gene is listed for this step.
(2) Pyruvate <=> Phosphoenolpyruvate. ATP + Pyruvate + H2O <=> AMP + Phosphoenolpyruvate + Orthophosphate (R00199, EC 2.7.9.2). Catalysed by pyruvate, water dikinase: ppsA (LOY51_19225).
(3) Phosphoenolpyruvate <=> Oxaloacetate. Orthophosphate + Oxaloacetate <=> H2O + Phosphoenolpyruvate + CO2 (R00345, EC 4.1.1.31). Catalysed by phosphoenolpyruvate carboxylase: ppc (LOY51_06075).
Alternative to steps 2-3: Pyruvate <=> Oxaloacetate. ATP + Pyruvate + HCO3- <=> ADP + Orthophosphate + Oxaloacetate (R00344, EC 6.4.1.1). Catalysed by pyruvate carboxylase subunit A: LOY51_26640; pyruvate carboxylase subunit B: oadA (LOY51_26635).
(4) Oxaloacetate <=> (S)-Malate. Reaction R00342 (LOY51_10405), as in step 8 of module M00982.
(5) (S)-Malate <=> Fumarate. Reaction R01082 (LOY51_22205, LOY51_07265, LOY51_21695), as in step 7 of module M00982.
(6) Fumarate <=> Succinate. Reaction R02164 (sdhA, LOY51_18760, sdhC, sdhD), as in step 6 of module M00982.
(7) Succinate <=> Succinyl-CoA. ATP + Succinate + CoA <=> ADP + Orthophosphate + Succinyl-CoA (R00405, EC 6.2.1.5). Catalysed by succinyl-CoA synthetase alpha subunit: sucD (LOY51_18735); succinyl-CoA synthetase beta subunit: sucC (LOY51_18740).
(8) Succinyl-CoA <=> 2-Oxoglutarate. Reaction R01197. No gene is listed for this step.
(9) 2-Oxoglutarate <=> Isocitrate. Isocitrate + NADP+ <=> 2-Oxoglutarate + CO2 + NADPH + H+ (R00267, EC 1.1.1.42). Catalysed by isocitrate dehydrogenase: icd (LOY51_17345), LOY51_17350.
(10) Isocitrate <=> cis-Aconitate. Isocitrate <=> cis-Aconitate + H2O (R01900, EC 4.2.1.3). Catalysed by aconitate hydratase: acnA; aconitate hydratase 2 / 2-methylisocitrate dehydratase: acnB.
(11) cis-Aconitate <=> Citrate. Citrate <=> cis-Aconitate + H2O (R01325, EC 4.2.1.3). Catalysed by aconitate hydratase: acnA; aconitate hydratase 2 / 2-methylisocitrate dehydratase: acnB.
(12) Citrate <=> (3S)-Citryl-CoA. Reaction R01322. No gene is listed for this step.
(13) (3S)-Citryl-CoA <=> Oxaloacetate + Acetyl-CoA. Reaction R00354. No gene is listed for this step.

Phenylacetate degradation, phenylaxetate => acetyl-CoA/succinyl-CoA (module M00878, partly present)
(1) Phenylacetic acid <=> Phenylacetyl-CoA. ATP + Phenylacetic acid + CoA <=> AMP + Diphosphate + Phenylacetyl-CoA (R02539, EC 6.2.1.30). Catalysed by phenylacetate-CoA ligase: paaF (LOY51_13090).
(2) Phenylacetyl-CoA <=> 2-(1,2-Epoxy-1,2-dihydrophenyl)acetyl-CoA. Phenylacetyl-CoA + Oxygen + NADPH + H+ <=> 2-(1,2-Epoxy-1,2-dihydrophenyl)acetyl-CoA + H2O + NADP+ (R09838, EC 1.14.13.149). Catalysed by ring-1,2-phenylacetyl-CoA epoxidase subunit PaaA: paaA (LOY51_13085); ring-1,2-phenylacetyl-CoA epoxidase subunit PaaB: paaB (LOY51_13080); ring-1,2-phenylacetyl-CoA epoxidase subunit PaaC: paaC (LOY51_13075); ring-1,2-phenylacetyl-CoA epoxidase subunit PaaD: paaJ (LOY51_13070); ring-1,2-phenylacetyl-CoA epoxidase subunit PaaE: paaK (LOY51_13065).
(3) 2-(1,2-Epoxy-1,2-dihydrophenyl)acetyl-CoA <=> 2-Oxepin-2(3H)-ylideneacetyl-CoA (R09837, EC 5.3.3.18). Catalysed by 2-(1,2-epoxy-1,2-dihydrophenyl)acetyl-CoA isomerase: paaG (LOY51_13110), LOY51_15690.
(4) 2-Oxepin-2(3H)-ylideneacetyl-CoA <=> 3-Oxo-5,6-dehydrosuberyl-CoA semialdehyde. 2-Oxepin-2(3H)-ylideneacetyl-CoA + H2O <=> 3-Oxo-5,6-dehydrosuberyl-CoA semialdehyde (R09836, EC 3.3.2.12). Catalysed by oxepin-CoA hydrolase / 3-oxo-5,6-dehydrosuberyl-CoA semialdehyde dehydrogenase: paaZ (LOY51_13045).
(5) 3-Oxo-5,6-dehydrosuberyl-CoA semialdehyde <=> 3-Oxo-5,6-dehydrosuberyl-CoA. 3-Oxo-5,6-dehydrosuberyl-CoA semialdehyde + NADP+ + H2O <=> 3-Oxo-5,6-dehydrosuberyl-CoA + NADPH + H+ (R09820, EC 1.2.1.91). Catalysed by oxepin-CoA hydrolase / 3-oxo-5,6-dehydrosuberyl-CoA semialdehyde dehydrogenase: paaZ.
(6) 3-Oxo-5,6-dehydrosuberyl-CoA <=> 5-Carboxy-2-pentenoyl-CoA. 3-Oxo-5,6-dehydrosuberyl-CoA + CoA <=> 5-Carboxy-2-pentenoyl-CoA + Acetyl-CoA (R09839, EC 2.3.1.223). Catalysed by 2-(1,2-epoxy-1,2-dihydrophenyl)acetyl-CoA isomerase: paaG, LOY51_15690.
(7) 5-Carboxy-2-pentenoyl-CoA <=> (3S)-3-Hydroxyadipyl-CoA. 5-Carboxy-2-pentenoyl-CoA + H2O <=> (3S)-3-Hydroxyadipyl-CoA (R06942, EC 4.2.1.17). Catalysed by enoyl-CoA hydratase: LOY51_13115, LOY51_18440; 3-hydroxyacyl-CoA dehydrogenase / enoyl-CoA hydratase / 3-hydroxybutyryl-CoA epimerase / enoyl-CoA isomerase: fadB.
(8) (3S)-3-Hydroxyadipyl-CoA <=> 3-Oxoadipyl-CoA. (3S)-3-Hydroxyadipyl-CoA + NAD+ <=> 3-Oxoadipyl-CoA + NADH + H+ (R06941, EC 1.1.1.157, 1.1.1.35). Catalysed by 3-hydroxybutyryl-CoA dehydrogenase: LOY51_12210, paaC (LOY51_13105); 3-hydroxyacyl-CoA dehydrogenase / enoyl-CoA hydratase / 3-hydroxybutyryl-CoA epimerase / enoyl-CoA isomerase: fadB.
(9) 3-Oxoadipyl-CoA <=> Succinyl-CoA. Succinyl-CoA + Acetyl-CoA <=> CoA + 3-Oxoadipyl-CoA (R00829, EC 2.3.1.16, 2.3.1.174). Catalysed by acetyl-CoA acyltransferase: fadA; 3-oxoadipyl-CoA thiolase: pcaF (LOY51_05220), pcaF (LOY51_13095).

Lysine degradation, bacteria, L-lysine => D-lysine => succinate (module M00960, partly present)
(1) L-Lysine <=> D-Lysine (R00460, EC 5.1.1.10). Catalysed by amino-acid racemase: alr (LOY51_15840).
(2) D-Lysine <=> 6-Amino-2-oxohexanoate (R13034). Catalysed by D-lysine oxidase: LOY51_14390.
(3) 6-Amino-2-oxohexanoate => Delta1-Piperideine-2-carboxylate. 6-Amino-2-oxohexanoate <=> Delta1-Piperideine-2-carboxylate + H2O (R04175). Non-enzymatic.
(4) Delta1-Piperideine-2-carboxylate <=> L-Pipecolate. L-Pipecolate + NADP+ <=> Delta1-Piperideine-2-carboxylate + NADPH + H+ (R02203, EC 1.5.1.21). Catalysed by delta1-piperideine-2-carboxylate reductase: LOY51_14365.
(5) L-Pipecolate <=> (S)-2,3,4,5-Tetrahydropyridine-2-carboxylate. (S)-2,3,4,5-Tetrahydropyridine-2-carboxylate <=> L-Pipecolate (R08414). Catalysed by L-pipecolate oxidase: LOY51_26165.
(6) (S)-2,3,4,5-Tetrahydropyridine-2-carboxylate => L-2-Aminoadipate 6-semialdehyde. Reaction R02317. No gene is listed for this step.
(7) L-2-Aminoadipate 6-semialdehyde <=> L-2-Aminoadipate. Reaction R13037. No gene is listed for this step.
(8) L-2-Aminoadipate <=> 2-Oxoadipate. L-2-Aminoadipate + 2-Oxoglutarate <=> 2-Oxoadipate + L-Glutamate (R01939, EC 2.6.1.39). Catalysed by 2-aminoadipate transaminase: LOY51_18085.
(9) 2-Oxoadipate <=> (R)-2-Hydroxyglutarate. 2-Oxoadipate + Oxygen <=> (R)-2-Hydroxyglutarate + CO2 (R13011, EC 1.13.11.93). Catalysed by 2-oxoadipate dioxygenase/decarboxylase: LOY51_26180.
(10) (R)-2-Hydroxyglutarate <=> 2-Oxoglutarate (R13036, EC 1.1.-.-). Catalysed by (R)-2-hydroxyglutarate dehydrogenase: LOY51_19780.
(11) 2-Oxoglutarate <=> Succinate. Reaction R12216. No gene is listed for this step.

Formaldehyde assimilation, serine pathway (module M00346, partly present)
(1) Glycine <=> L-Serine. 5,10-Methylenetetrahydrofolate + Glycine + H2O <=> Tetrahydrofolate + L-Serine (R00945, EC 2.1.2.1). Catalysed by glycine hydroxymethyltransferase: LOY51_01835, LOY51_23260.
(2) L-Serine <=> Hydroxypyruvate. Reaction R00588. No gene is listed for this step.
(3) Hydroxypyruvate <=> D-Glycerate. D-Glycerate + NAD+ <=> Hydroxypyruvate + NADH + H+ (R01388, EC 1.1.1.29, 1.1.1.81). Catalysed by glycerate dehydrogenase: LOY51_22730; glyoxylate/hydroxypyruvate/2-ketogluconate reductase: LOY51_04575.
(4) D-Glycerate <=> 2-Phospho-D-glycerate. D-Glycerate + ATP <=> 2-Phospho-D-glycerate + ADP (R08572, EC 2.7.1.165). Catalysed by glycerate 2-kinase: LOY51_13725; glycerate 2-kinase: LOY51_08675.
(5) 2-Phospho-D-glycerate <=> Phosphoenolpyruvate. 2-Phospho-D-glycerate <=> Phosphoenolpyruvate + H2O (R00658, EC 4.2.1.11). Catalysed by enolase 1/2/3: eno (LOY51_20825).
(6) Phosphoenolpyruvate <=> Oxaloacetate. Reaction R00345 (ppc), as in step 3 of module M00173.
(7) Oxaloacetate <=> (S)-Malate. Reaction R00342 (LOY51_10405), as in step 8 of module M00982.
(8) (S)-Malate <=> L-Malyl-CoA. Reaction R01256. No gene is listed for this step.
(9) L-Malyl-CoA <=> Glyoxylate. Reaction R00473. No gene is listed for this step.
(10) Glyoxylate <=> Glycine. Reaction R00588. No gene is listed for this step.

Ectoine biosynthesis, aspartate => ectoine (module M00033, partly present)
(1) L-Aspartate <=> 4-Phospho-L-aspartate. ATP + L-Aspartate <=> ADP + 4-Phospho-L-aspartate (R00480, EC 2.7.2.4). Catalysed by aspartate kinase: LOY51_19665.
(2) 4-Phospho-L-aspartate <=> L-Aspartate 4-semialdehyde. L-Aspartate 4-semialdehyde + Orthophosphate + NADP+ <=> 4-Phospho-L-aspartate + NADPH + H+ (R02291, EC 1.2.1.11). Catalysed by aspartate-semialdehyde dehydrogenase: asd (LOY51_08200).
(3) L-Aspartate 4-semialdehyde <=> L-2,4-Diaminobutanoate. L-Glutamate + L-Aspartate 4-semialdehyde <=> 2-Oxoglutarate + L-2,4-Diaminobutanoate (R06977, EC 2.6.1.76). Catalysed by diaminobutyrate-2-oxoglutarate transaminase: LOY51_15090, LOY51_18885.
(4) L-2,4-Diaminobutanoate <=> N(gamma)-Acetyldiaminobutyrate. Reaction R06978. No gene is listed for this step.
(5) N(gamma)-Acetyldiaminobutyrate <=> Ectoine. Reaction R06979. No gene is listed for this step.

Dimethylsulfoniopropionate (DMSP) degradation, demethylation pathway, DMSP => methanethiol (module M00990, partly present)
(1) S,S-Dimethyl-beta-propiothetin <=> 3-(Methylthio)propanoate. Reaction R10333. No gene is listed for this step.
(2) 3-(Methylthio)propanoate <=> 3-(Methylthio)propanoyl-CoA. ATP + 3-(Methylthio)propanoate + CoA <=> AMP + Diphosphate + 3-(Methylthio)propanoyl-CoA (R10820, EC 6.2.1.44). Catalysed by 3-(methylthio)propionyl---CoA ligase: LOY51_11970.
(3) 3-(Methylthio)propanoyl-CoA <=> 3-(Methylthio)acryloyl-CoA. 3-(Methylthio)propanoyl-CoA + Acceptor <=> 3-(Methylthio)acryloyl-CoA + Reduced acceptor (R11130, EC 1.3.99.41). Catalysed by 3-(methylsulfanyl)propanoyl-CoA dehydrogenase: LOY51_02075, LOY51_02085, LOY51_11965.
(4) 3-(Methylthio)acryloyl-CoA <=> Methanethiol + Acetaldehyde. Reaction R10936. No gene is listed for this step.

Further reactions
Acetyl-CoA <=> Malonyl-CoA. ATP + Acetyl-CoA + HCO3- <=> ADP + Orthophosphate + Malonyl-CoA (R00742, EC 6.4.1.2). Catalysed by acetyl-CoA carboxylase, biotin carboxylase subunit: accC (LOY51_23855); acetyl-CoA carboxylase carboxyl transferase subunit alpha: LOY51_20845; acetyl-CoA carboxylase carboxyl transferase subunit beta: accD (LOY51_08230); acetyl-CoA carboxylase biotin carboxyl carrier protein: accB (LOY51_23850).
3-Hydroxypropionyl-CoA <=> Propenoyl-CoA. 3-Hydroxypropionyl-CoA <=> Propenoyl-CoA + H2O (R03045, EC 4.2.1.17). Catalysed by enoyl-CoA hydratase: LOY51_13115, LOY51_18440; 3-hydroxyacyl-CoA dehydrogenase / enoyl-CoA hydratase / 3-hydroxybutyryl-CoA epimerase / enoyl-CoA isomerase: fadB.
(S)-Methylmalonyl-CoA <=> (R)-Methylmalonyl-CoA. (R)-Methylmalonyl-CoA <=> (S)-Methylmalonyl-CoA (R02765, EC 5.1.99.1). Catalysed by methylmalonyl-CoA/ethylmalonyl-CoA epimerase: LOY51_10815.
2-Hydroxymuconate <=> gamma-Oxalocrotonate (R03966, EC 5.3.2.6). Catalysed by 4-oxalocrotonate tautomerase: LOY51_09195, LOY51_09265, LOY51_16235.
2-Hydroxy-5-methyl-cis,cis-muconate <=> 2-Oxo-5-methyl-cis-muconate (R05389, EC 5.3.2.6). Catalysed by 4-oxalocrotonate tautomerase: LOY51_09195, LOY51_09265, LOY51_16235.
(2S)-Ethylmalonyl-CoA <=> (2R)-Ethylmalonyl-CoA (R09979, EC 5.1.99.1). Catalysed by methylmalonyl-CoA/ethylmalonyl-CoA epimerase: LOY51_10815.
Oxaloacetate + Acetyl-CoA <=> Citrate. Citrate + CoA <=> Acetyl-CoA + H2O + Oxaloacetate (R00351, EC 2.3.3.1, 2.3.3.5). Catalysed by citrate synthase: gltA (LOY51_18780); 2-methylcitrate synthase: prpC.
Isocitrate <=> Oxalosuccinate. Isocitrate + NADP+ <=> Oxalosuccinate + NADPH + H+ (R01899, EC 1.1.1.42). Catalysed by isocitrate dehydrogenase: icd, LOY51_17350.
Oxalosuccinate <=> 2-Oxoglutarate. Oxalosuccinate <=> 2-Oxoglutarate + CO2 (R00268, EC 1.1.1.42). Catalysed by isocitrate dehydrogenase: icd, LOY51_17350.
2-Oxoglutarate <=> L-Glutamate. L-Glutamate + NADP+ + H2O <=> 2-Oxoglutarate + Ammonia + NADPH + H+ (R00248, EC 1.4.1.13, 1.4.1.4). Catalysed by glutamate dehydrogenase (NADP+): gdhA (LOY51_23240); glutamate synthase (NADPH) large chain: gltB (LOY51_25280); glutamate synthase (NADPH) small chain: LOY51_25275.
Acetyl phosphate <=> Acetyl-CoA. Acetyl-CoA + Orthophosphate <=> CoA + Acetyl phosphate (R00230, EC 2.3.1.8). Catalysed by phosphate acetyltransferase: pta (LOY51_22670).
Acetate <=> Acetyl-CoA. ATP + Acetate + CoA <=> AMP + Diphosphate + Acetyl-CoA (R00235, EC 6.2.1.1). Catalysed by acetyl-CoA synthetase: acs (LOY51_03890), LOY51_18460, acs (LOY51_19740).
10-Formyltetrahydrofolate <=> 5,10-Methenyltetrahydrofolate. 5,10-Methenyltetrahydrofolate + H2O <=> 10-Formyltetrahydrofolate + H+ (R01655, EC 3.5.4.9). Catalysed by methylenetetrahydrofolate dehydrogenase (NADP+) / methenyltetrahydrofolate cyclohydrolase: folD (LOY51_09765).
5,10-Methenyltetrahydrofolate <=> 5,10-Methylenetetrahydrofolate. 5,10-Methylenetetrahydrofolate + NADP+ <=> 5,10-Methenyltetrahydrofolate + NADPH (R01220, EC 1.5.1.5). Catalysed by methylenetetrahydrofolate dehydrogenase (NADP+) / methenyltetrahydrofolate cyclohydrolase: folD.
5,10-Methylenetetrahydrofolate <=> 5-Methyltetrahydrofolate. 5-Methyltetrahydrofolate + NAD+ <=> 5,10-Methylenetetrahydrofolate + NADH + H+ (R07168, EC 1.5.1.54). Catalysed by methylenetetrahydrofolate reductase (NADH): LOY51_04335, metF (LOY51_24690).
5-Aminopentanal <=> 5-Aminopentanoate. 5-Aminopentanal + NAD+ + H2O <=> 5-Aminopentanoate + NADH + H+ (R12215, EC 1.2.1.19). Catalysed by aminobutyraldehyde dehydrogenase: LOY51_05950.
(2R)-3-Sulfolactate <=> 3-Sulfopyruvate. (2R)-3-Sulfolactate + NAD+ <=> 3-Sulfopyruvate + NADH + H+ (R07136, EC 1.1.1.37). Catalysed by malate dehydrogenase: LOY51_10405.
3-Oxopropanoate <=> Acetyl-CoA. 3-Oxopropanoate + CoA + NAD+ <=> Acetyl-CoA + CO2 + NADH + H+ (R00705, EC 1.2.1.18, 1.2.1.27). Catalysed by malonate-semialdehyde dehydrogenase (acetylating) / methylmalonate-semialdehyde dehydrogenase: LOY51_14845, LOY51_23510, LOY51_23580.
3-Oxopropanoate <=> Acetyl-CoA. 3-Oxopropanoate + CoA + NADP+ <=> Acetyl-CoA + CO2 + NADPH + H+ (R00706, EC 1.2.1.18). Catalysed by malonate-semialdehyde dehydrogenase (acetylating) / methylmalonate-semialdehyde dehydrogenase: LOY51_14845, LOY51_23510, LOY51_23580.
Oxaloacetate <=> Phosphoenolpyruvate. ATP + Oxaloacetate <=> ADP + Phosphoenolpyruvate + CO2 (R00341, EC 4.1.1.49). Catalysed by phosphoenolpyruvate carboxykinase (ATP): LOY51_01425.
(S)-Malate <=> Pyruvate + CO2. (S)-Malate + NADP+ <=> Pyruvate + CO2 + NADPH + H+ (R00216, EC 1.1.1.40). Catalysed by malate dehydrogenase (oxaloacetate-decarboxylating)(NADP+): LOY51_25375.
Nitrite <=> Nitric oxide. Nitric oxide + H2O + Ferricytochrome c <=> Nitrite + Ferrocytochrome c + H+ (R00783, EC 1.7.2.1). Catalysed by nitrite reductase (NO-forming): nirK (LOY51_01570).
Nitrite <=> Nitric oxide. Nitric oxide + H2O + Oxidized azurin <=> Nitrite + Reduced azurin + H+ (R00785, EC 1.7.2.1). Catalysed by nitrite reductase (NO-forming): nirK.
Nitrite <=> Ammonia. Ammonia + 3 NAD+ + 2 H2O <=> Nitrite + 3 NADH + 3 H+ (R00787, EC 1.7.1.15). Catalysed by nitrite reductase (NADH) large subunit: nirB (LOY51_06865); nitrite reductase (NADH) small subunit: nirD (LOY51_06870).
Acetaldehyde <=> Acetate. Acetaldehyde + NAD+ + H2O <=> Acetate + NADH + H+ (R00710, EC 1.2.1.3). Catalysed by aldehyde dehydrogenase (NAD+): LOY51_15665.
Acetate <=> Acetyl-CoA. ATP + Acetate + CoA <=> ADP + Acetyl-CoA + Orthophosphate (R00229, EC 6.2.1.13). Catalysed by acetate---CoA ligase (ADP-forming): LOY51_15680.
Acetaldehyde <=> Acetate. Acetaldehyde + NADP+ + H2O <=> Acetate + NADPH + H+ (R00711, EC 1.2.1.-). Catalysed by aldehyde dehydrogenase: LOY51_03240.
Glycolate <=> Glyoxylate. Glycolate + NADP+ <=> Glyoxylate + NADPH + H+ (R00465, EC 1.1.1.79). Catalysed by glyoxylate/hydroxypyruvate/2-ketogluconate reductase: LOY51_04575.
Glycolate <=> Glyoxylate. Glycolate + Oxygen <=> Glyoxylate + Hydrogen peroxide (R00475, EC 1.1.3.15). Catalysed by glycolate dehydrogenase FAD-linked subunit: glcD (LOY51_12015); glycolate dehydrogenase FAD-binding subunit: glcE (LOY51_12010); glycolate dehydrogenase iron-sulfur subunit: glcF (LOY51_12005).
Glycolate <=> Glyoxylate. Glycolate + Acceptor <=> Glyoxylate + Reduced acceptor (R00476, EC 1.1.99.14). Catalysed by glycolate dehydrogenase FAD-linked subunit: glcD; glycolate dehydrogenase FAD-binding subunit: glcE; glycolate dehydrogenase iron-sulfur subunit: glcF.
Glycolate <=> Glyoxylate. Glycolate + NAD+ <=> Glyoxylate + NADH + H+ (R00717, EC 1.1.1.29). Catalysed by glycerate dehydrogenase: LOY51_22730.
Succinate <=> Succinyl-CoA. Succinyl-CoA + Acetate <=> Acetyl-CoA + Succinate (R10343, EC 2.8.3.18). Catalysed by succinyl-CoA:acetate CoA-transferase: LOY51_00555.
Fumarate + Acetoacetate <=> 4-Fumarylacetoacetate. Acetoacetate + Fumarate <=> 4-Fumarylacetoacetate + H2O (R01364, EC 3.7.1.2). Catalysed by fumarylacetoacetase: fahA (LOY51_04480).
(S)-Malate <=> Glyoxylate. (S)-Malate + CoA <=> Acetyl-CoA + H2O + Glyoxylate (R00472, EC 2.3.3.9). Catalysed by malate synthase: LOY51_02015.
Pyruvate <=> Phosphoenolpyruvate. ATP + Pyruvate <=> ADP + Phosphoenolpyruvate (R00200, EC 2.7.1.40). Catalysed by pyruvate kinase: pyk (LOY51_08670), pyk (LOY51_22195).
Phosphonoacetaldehyde <=> Acetaldehyde. Phosphonoacetaldehyde + H2O <=> Acetaldehyde + Orthophosphate (R00747, EC 3.11.1.1). Catalysed by phosphonoacetaldehyde hydrolase: LOY51_18490.
